# Metabolic pathways - Lacipirellula limnantheis (part 4 of 7)
KEGG pathway llh01100
Organism: Lacipirellula limnantheis (Prokaryotes > Bacteria > Planctomycetota > Lacipirellula)
Genes are placed on KEGG's reference pathway by orthology. The organism may not use every step.

## De novo pyrimidine biosynthesis, glutamine (+ PRPP) => UMP (module M00051, partly present)
3. N-Carbamoyl-L-aspartate <=> (S)-Dihydroorotate. (S)-Dihydroorotate + H2O <=> N-Carbamoyl-L-aspartate (R01993, EC 3.5.2.3). Catalysed by dihydroorotase: allB_1 (I41_05510).
4. (S)-Dihydroorotate <=> Orotate. (S)-Dihydroorotate + NAD+ <=> Orotate + H+ + NADH (R01869, EC 1.3.1.14). Catalysed by dihydroorotate dehydrogenase electron transfer subunit: pyrK (I41_35470); dihydroorotate dehydrogenase (NAD+) catalytic subunit: pyrD (I41_20290).
5. Orotate + 5-Phospho-alpha-D-ribose 1-diphosphate <=> Orotidine 5'-phosphate. Orotidine 5'-phosphate + Diphosphate <=> Orotate + 5-Phospho-alpha-D-ribose 1-diphosphate (R01870, EC 2.4.2.10). Catalysed by orotate phosphoribosyltransferase: pyrE (I41_51270).
6. Orotidine 5'-phosphate <=> UMP. Orotidine 5'-phosphate <=> UMP + CO2 (R00965, EC 4.1.1.23). Catalysed by orotidine-5'-phosphate decarboxylase: I41_06690.

## Methionine biosynthesis, aspartate => homoserine => methionine (module M00017, partly present)
1. L-Aspartate <=> 4-Phospho-L-aspartate. Reaction R00480 (lysC), as in step 1 of module M00527.
2. 4-Phospho-L-aspartate <=> L-Aspartate 4-semialdehyde. Reaction R02291 (asd), as in step 2 of module M00527.
3. L-Aspartate 4-semialdehyde <=> L-Homoserine. L-Homoserine + NAD+ <=> L-Aspartate 4-semialdehyde + NADH + H+ (R01773, EC 1.1.1.3). Catalysed by homoserine dehydrogenase: hom (I41_12600). Alternatively: L-Homoserine + NADP+ <=> L-Aspartate 4-semialdehyde + NADPH + H+ (R01775, EC 1.1.1.3). Catalysed by homoserine dehydrogenase: hom.
4. L-Homoserine <=> O-Succinyl-L-homoserine. Reaction R01777. No gene is listed for this step.
5. O-Succinyl-L-homoserine <=> L-Cystathionine. O-Succinyl-L-homoserine + L-Cysteine <=> L-Cystathionine + Succinate (R03260, EC 2.5.1.48). Catalysed by cystathionine gamma-synthase: mdeA (I41_20470).
6. From the product of step 3: L-Homoserine <=> O-Phospho-L-homoserine. Reaction R01771. No gene is listed for this step.
7. O-Phospho-L-homoserine <=> L-Cystathionine. Reaction R13363. No gene is listed for this step.
8. L-Cystathionine <=> L-Homocysteine. Reaction R01286. No gene is listed for this step.
9. L-Homocysteine <=> L-Methionine. 5-Methyltetrahydrofolate + L-Homocysteine <=> Tetrahydrofolate + L-Methionine (R00946, EC 2.1.1.13). Catalysed by 5-methyltetrahydrofolate--homocysteine methyltransferase: metH (I41_43700).

## Pyrimidine deoxyribonucleotide biosynthesis, UDP => dTTP (module M00938, partly present)
1. UDP <=> dUDP. Reaction R02018 (nrdJ), as in step 7 of module M00053.
2. dUDP <=> dUTP. Reaction R02331 (ndk), as in step 8 of module M00053.
3. dUTP <=> dUMP. Reaction R02100. No gene is listed for this step.
4. dUMP <=> dTMP. dUMP + 5,10-Methylenetetrahydrofolate <=> Dihydrofolate + dTMP (R02101, EC 2.1.1.45). Catalysed by thymidylate synthase: thyA (I41_51880). Alternatively: 5,10-Methylenetetrahydrofolate + dUMP + NADPH + H+ <=> Tetrahydrofolate + dTMP + NADP+ (R06613, EC 2.1.1.148). Catalysed by thymidylate synthase (FAD): thyX (I41_05000).
5. dTMP <=> dTDP. ATP + dTMP <=> ADP + dTDP (R02094, EC 2.7.4.9). Catalysed by dTMP kinase: tmk (I41_10770).
6. dTDP <=> dTTP. ATP + dTDP <=> ADP + dTTP (R02093, EC 2.7.4.6). Catalysed by nucleoside-diphosphate kinase: ndk.

## Tryptophan biosynthesis, chorismate => tryptophan (module M00023, partly present)
1. Chorismate <=> Anthranilate. Chorismate + Ammonia <=> Anthranilate + Pyruvate + H2O (R00985, EC 4.1.3.27). Catalysed by anthranilate synthase component I: trpE (I41_39910); anthranilate synthase component II: trpG (I41_02830), pabA (I41_29360). Alternatively: Chorismate + L-Glutamine <=> Anthranilate + Pyruvate + L-Glutamate (R00986, EC 4.1.3.27). Catalysed by anthranilate synthase component I: trpE; anthranilate synthase component II: trpG, pabA.
2. Anthranilate <=> N-(5-Phospho-D-ribosyl)anthranilate. N-(5-Phospho-D-ribosyl)anthranilate + Diphosphate <=> Anthranilate + 5-Phospho-alpha-D-ribose 1-diphosphate (R01073, EC 2.4.2.18). Catalysed by anthranilate phosphoribosyltransferase: trpD (I41_42550).
3. N-(5-Phospho-D-ribosyl)anthranilate <=> 1-(2-Carboxyphenylamino)-1-deoxy-D-ribulose 5-phosphate. Reaction R03509. No gene is listed for this step.
4. 1-(2-Carboxyphenylamino)-1-deoxy-D-ribulose 5-phosphate <=> Indoleglycerol phosphate. 1-(2-Carboxyphenylamino)-1-deoxy-D-ribulose 5-phosphate <=> Indoleglycerol phosphate + CO2 + H2O (R03508, EC 4.1.1.48). Catalysed by indole-3-glycerol phosphate synthase: trpC (I41_12010).
5. Indoleglycerol phosphate <=> L-Tryptophan. L-Serine + Indoleglycerol phosphate <=> L-Tryptophan + D-Glyceraldehyde 3-phosphate + H2O (R02722, EC 4.2.1.20). Catalysed by tryptophan synthase alpha chain: trpA (I41_06950); tryptophan synthase beta chain: trpB (I41_06970).

## Thiamine biosynthesis, prokaryotes, AIR (+ DXP/tyrosine) => TMP/TPP (module M00127, partly present)
1. Sulfur-carrier protein <=> Adenylyl-[sulfur-carrier protein]. Sulfur-carrier protein + ATP <=> Adenylyl-[sulfur-carrier protein] + Diphosphate (R07459, EC 2.7.7.73). Catalysed by sulfur carrier protein ThiS adenylyltransferase: I41_09140.
2. Adenylyl-[sulfur-carrier protein] <=> Thiocarboxy-[sulfur-carrier protein]. Reaction R07461. No gene is listed for this step.
3. New starting compound: L-Tyrosine <=> Iminoglycine. Reaction R10246. No gene is listed for this step.
4. 1-Deoxy-D-xylulose 5-phosphate + Iminoglycine + Thiocarboxy-[sulfur-carrier protein] <=> 2-[(2R,5Z)-2-Carboxy-4-methylthiazol-5(2H)-ylidene]ethyl phosphate. 1-Deoxy-D-xylulose 5-phosphate + Iminoglycine + Thiocarboxy-[sulfur-carrier protein] <=> 2-[(2R,5Z)-2-Carboxy-4-methylthiazol-5(2H)-ylidene]ethyl phosphate + Sulfur-carrier protein + 2 H2O (R10247, EC 2.8.1.10). Catalysed by thiazole synthase: thiG (I41_45160).
5. 2-[(2R,5Z)-2-Carboxy-4-methylthiazol-5(2H)-ylidene]ethyl phosphate <=> 2-(2-Carboxy-4-methylthiazol-5-yl)ethyl phosphate. Reaction R09977. No gene is listed for this step.
6. New starting compound: Aminoimidazole ribotide <=> 4-Amino-2-methyl-5-(phosphooxymethyl)pyrimidine. Aminoimidazole ribotide + S-Adenosyl-L-methionine <=> 4-Amino-2-methyl-5-(phosphooxymethyl)pyrimidine + 5'-Deoxyadenosine + L-Methionine + Formate + CO (R03472, EC 4.1.99.17). Catalysed by phosphomethylpyrimidine synthase: thiC (I41_35840).
7. 4-Amino-2-methyl-5-(phosphooxymethyl)pyrimidine <=> 4-Amino-5-hydroxymethyl-2-methylpyrimidine diphosphate. Reaction R04509. No gene is listed for this step.
8. 4-Amino-5-hydroxymethyl-2-methylpyrimidine diphosphate + 2-(2-Carboxy-4-methylthiazol-5-yl)ethyl phosphate <=> Thiamin monophosphate. 4-Amino-5-hydroxymethyl-2-methylpyrimidine diphosphate + 2-(2-Carboxy-4-methylthiazol-5-yl)ethyl phosphate <=> Thiamin monophosphate + Diphosphate + CO2 (R10712, EC 2.5.1.3). Catalysed by thiamine-phosphate pyrophosphorylase: thiE (I41_45500).
9. Thiamin monophosphate <=> Thiamin diphosphate. ATP + Thiamin monophosphate <=> ADP + Thiamin diphosphate (R00617, EC 2.7.4.16). Catalysed by thiamine-monophosphate kinase: thiL (I41_20010).

## Purine degradation, xanthine => urea (module M00546, partly present)
1. Xanthine <=> Urate. Xanthine + NAD+ + H2O <=> Urate + NADH + H+ (R02103, EC 1.17.1.4). Catalysed by xanthine dehydrogenase small subunit: hcrC (I41_20720); xanthine dehydrogenase large subunit: xdhA (I41_20710).
2. Urate <=> 5-Hydroxyisourate. Urate + Oxygen + H2O <=> 5-Hydroxyisourate + Hydrogen peroxide (R02106, EC 1.7.3.3). Catalysed by urate oxidase: uox (I41_18920).
3. 5-Hydroxyisourate <=> 5-Hydroxy-2-oxo-4-ureido-2,5-dihydro-1H-imidazole-5-carboxylate. 5-Hydroxyisourate + H2O <=> 5-Hydroxy-2-oxo-4-ureido-2,5-dihydro-1H-imidazole-5-carboxylate (R06601, EC 3.5.2.17). Catalysed by 5-hydroxyisourate hydrolase: hiuH (I41_18760).
4. 5-Hydroxy-2-oxo-4-ureido-2,5-dihydro-1H-imidazole-5-carboxylate <=> (S)-Allantoin. 5-Hydroxy-2-oxo-4-ureido-2,5-dihydro-1H-imidazole-5-carboxylate <=> (S)-Allantoin + CO2 (R06604, EC 4.1.1.97). Catalysed by 2-oxo-4-hydroxy-4-carboxy-5-ureidoimidazoline decarboxylase: uao (I41_18900).
5. (S)-Allantoin <=> Allantoate. (S)-Allantoin + H2O <=> Allantoate (R02425, EC 3.5.2.5). Catalysed by allantoinase: allB_2 (I41_18910).
6. Allantoate <=> Urea. Reaction R02422. No gene is listed for this step.

## Adenine ribonucleotide degradation, AMP => Urate (module M00958, partly present)
1. AMP <=> IMP. Reaction R00181. No gene is listed for this step.
2. IMP <=> Inosine. IMP + H2O <=> Inosine + Orthophosphate (R01126, EC 3.1.3.5). Catalysed by 5'-nucleotidase: nagD_2 (I41_04240); 5'/3'-nucleotidase: surE (I41_42730).
3. From the substrate of step 1: AMP <=> Adenosine. AMP + H2O <=> Adenosine + Orthophosphate (R00183, EC 3.1.3.5). Catalysed by 5'-nucleotidase: nagD_2; 5'/3'-nucleotidase: surE.
4. Adenosine <=> Inosine. Reaction R01560. No gene is listed for this step.
5. Inosine <=> Hypoxanthine. Inosine + Orthophosphate <=> Hypoxanthine + alpha-D-Ribose 1-phosphate (R01863, EC 2.4.2.1). Catalysed by purine-nucleoside phosphorylase: punA_1 (I41_18200), punA_2 (I41_18210).
6. Hypoxanthine <=> Xanthine. Hypoxanthine + NAD+ + H2O <=> Xanthine + NADH + H+ (R01768, EC 1.17.1.4). Catalysed by xanthine dehydrogenase small subunit: hcrC; xanthine dehydrogenase large subunit: xdhA.
7. Xanthine <=> Urate. Reaction R02103 (hcrC, xdhA), as in step 1 of module M00546.

## Menaquinone biosynthesis, futalosine pathway (module M00930, partly present)
1. Chorismate <=> 3-[(1-Carboxyvinyl)oxy]benzoate. Chorismate <=> 3-[(1-Carboxyvinyl)oxy]benzoate + H2O (R10666, EC 4.2.1.151). Catalysed by chorismate dehydratase: mqnA (I41_31050).
2. 3-[(1-Carboxyvinyl)oxy]benzoate <=> 6-Amino-6-deoxyfutalosine. S-Adenosyl-L-methionine + 3-[(1-Carboxyvinyl)oxy]benzoate + H2O <=> 6-Amino-6-deoxyfutalosine + L-Methionine + HCO3- (R10667, EC 2.5.1.120). Catalysed by aminodeoxyfutalosine synthase: mqnE_2 (I41_41710).
3. 6-Amino-6-deoxyfutalosine <=> Futalosine. 6-Amino-6-deoxyfutalosine + H2O <=> Futalosine + Ammonia (R10695, EC 3.5.4.40). Catalysed by aminodeoxyfutalosine deaminase: I41_31010.
4. Futalosine <=> Dehypoxanthine futalosine. Reaction R08587. No gene is listed for this step.
5. Dehypoxanthine futalosine <=> Cyclic dehypoxanthine futalosine. Dehypoxanthine futalosine + S-Adenosyl-L-methionine <=> Cyclic dehypoxanthine futalosine + 5'-Deoxyadenosine + L-Methionine (R08588, EC 1.21.98.1). Catalysed by cyclic dehypoxanthinyl futalosine synthase: mqnE_1 (I41_31040).
6. Cyclic dehypoxanthine futalosine <=> 1,4-Dihydroxy-6-naphthoate. Cyclic dehypoxanthine futalosine <=> 1,4-Dihydroxy-6-naphthoate + Glycerone (R08589, EC 4.1.99.29). Catalysed by 5,8-dihydroxy-2-naphthoate synthase: mqnD (I41_14500).

## Leucine degradation, leucine => acetoacetate + acetyl-CoA (module M00036, partly present)
1. L-Leucine <=> 4-Methyl-2-oxopentanoate. L-Leucine + 2-Oxoglutarate <=> 4-Methyl-2-oxopentanoate + L-Glutamate (R01090, EC 2.6.1.42). Catalysed by branched-chain amino acid aminotransferase: ilvE_1, ilvE_2, ilvE_3.
2. 4-Methyl-2-oxopentanoate + Enzyme N6-(lipoyl)lysine => [Dihydrolipoyllysine-residue (2-methylpropanoyl)transferase] S-(3-methylbutanoyl)dihydrolipoyllysine. Reaction R07601 then R07602. No gene is listed for this step.
3. [Dihydrolipoyllysine-residue (2-methylpropanoyl)transferase] S-(3-methylbutanoyl)dihydrolipoyllysine <=> 3-Methylbutanoyl-CoA + Enzyme N6-(dihydrolipoyl)lysine. Reaction R04097. No gene is listed for this step.
4. Enzyme N6-(dihydrolipoyl)lysine <=> Enzyme N6-(lipoyl)lysine. Reaction R07618 (lpdA), as in step 6 of module M00009.
5. From the product of step 3: 3-Methylbutanoyl-CoA <=> 3-Methylcrotonyl-CoA. 3-Methylbutanoyl-CoA + FAD <=> 3-Methylcrotonyl-CoA + FADH2 (R04095, EC 1.3.8.7). Catalysed by acyl-CoA dehydrogenase: bbsG.
6. 3-Methylcrotonyl-CoA <=> 3-Methylglutaconyl-CoA. Reaction R04138. No gene is listed for this step.
7. 3-Methylglutaconyl-CoA <=> (S)-3-Hydroxy-3-methylglutaryl-CoA. (S)-3-Hydroxy-3-methylglutaryl-CoA <=> 3-Methylglutaconyl-CoA + H2O (R02085, EC 4.2.1.18). Catalysed by methylglutaconyl-CoA hydratase: paaF (I41_16740).
8. (S)-3-Hydroxy-3-methylglutaryl-CoA <=> Acetoacetate. Reaction R01360. No gene is listed for this step.

## Semi-phosphorylative Entner-Doudoroff pathway, gluconate => glycerate-3P (module M00308, partly present)
1. D-Gluconic acid <=> 2-Dehydro-3-deoxy-D-gluconate. Reaction R01538. No gene is listed for this step.
2. 2-Dehydro-3-deoxy-D-gluconate <=> 2-Dehydro-3-deoxy-6-phospho-D-gluconate. ATP + 2-Dehydro-3-deoxy-D-gluconate <=> ADP + 2-Dehydro-3-deoxy-6-phospho-D-gluconate (R01541, EC 2.7.1.45). Catalysed by 2-dehydro-3-deoxygluconokinase: kdgK_1 (I41_39520), kdgK_2 (I41_40470).
3. 2-Dehydro-3-deoxy-6-phospho-D-gluconate <=> D-Glyceraldehyde 3-phosphate + Pyruvate (R05605, EC 4.1.2.14). Catalysed by 2-dehydro-3-deoxyphosphogluconate aldolase / (4S)-4-hydroxy-2-oxoglutarate aldolase: kdgA (I41_39110).
4. D-Glyceraldehyde 3-phosphate <=> 3-Phospho-D-glyceroyl phosphate. Reaction R01061 (gapA), as in step 6 of module M00001.
5. 3-Phospho-D-glyceroyl phosphate <=> 3-Phospho-D-glycerate. Reaction R01512 (pgk_tpi), as in step 7 of module M00001.

## Methanofuran biosynthesis (module M00935, partly present)
1. D-Glyceraldehyde 3-phosphate <=> (5-Formylfuran-3-yl)methyl phosphate. (5-Formylfuran-3-yl)methyl phosphate + Orthophosphate + 2 H2O <=> 2 D-Glyceraldehyde 3-phosphate (R10935, EC 4.2.3.153). Catalysed by (5-formylfuran-3-yl)methyl phosphate synthase: I41_43990.
2. (5-Formylfuran-3-yl)methyl phosphate <=> [5-(Aminomethyl)furan-3-yl]methyl phosphate. Reaction R11038. No gene is listed for this step.
3. [5-(Aminomethyl)furan-3-yl]methyl phosphate <=> [5-(Aminomethyl)furan-3-yl]methyl diphosphate. [5-(Aminomethyl)furan-3-yl]methyl phosphate + ATP <=> [5-(Aminomethyl)furan-3-yl]methyl diphosphate + ADP (R11039, EC 2.7.4.31). Catalysed by 5-(aminomethyl)-3-furanmethanol phosphate kinase: I41_29920.
4. New starting compound: L-Tyrosine <=> Tyramine. Reaction R00736. No gene is listed for this step.
5. Tyramine <=> gamma-Glutamyltyramine. ATP + Tyramine + L-Glutamate <=> ADP + Orthophosphate + gamma-Glutamyltyramine (R10902, EC 6.3.4.24). Catalysed by tyramine---L-glutamate ligase: I41_29940.
6. [5-(Aminomethyl)furan-3-yl]methyl diphosphate + gamma-Glutamyltyramine <=> (4-{4-[2-(gamma-L-Glutamylamino)ethyl]phenoxymethyl}furan-2-yl)methanamine. [5-(Aminomethyl)furan-3-yl]methyl diphosphate + gamma-Glutamyltyramine <=> (4-{4-[2-(gamma-L-Glutamylamino)ethyl]phenoxymethyl}furan-2-yl)methanamine + Diphosphate (R11040, EC 2.5.1.131). Catalysed by (4-(4-[2-(gamma-L-glutamylamino)ethyl]phenoxymethyl)furan-2-yl)methanamine synthase: I41_29930.

## Phenylalanine biosynthesis, chorismate => phenylpyruvate => phenylalanine (module M00024, partly present)
1. Chorismate <=> Prephenate (R01715, EC 5.4.99.5). Catalysed by chorismate mutase: aroH (I41_15660); chorismate mutase / prephenate dehydratase: pheA (I41_19110).
2. Prephenate <=> Phenylpyruvate. Prephenate <=> Phenylpyruvate + H2O + CO2 (R01373, EC 4.2.1.51). Catalysed by chorismate mutase / prephenate dehydratase: pheA.
3. Phenylpyruvate <=> L-Phenylalanine. L-Phenylalanine + 2-Oxoglutarate <=> Phenylpyruvate + L-Glutamate (R00694, EC 2.6.1.1, 2.6.1.9). Catalysed by aspartate aminotransferase: aspC_2 (I41_52400); histidinol-phosphate aminotransferase: hisC.

## C10-C20 isoprenoid biosynthesis, bacteria (module M00364, partly present)
1. Dimethylallyl diphosphate + Isopentenyl diphosphate <=> Geranyl diphosphate. Dimethylallyl diphosphate + Isopentenyl diphosphate <=> Diphosphate + Geranyl diphosphate (R01658, EC 2.5.1.1). Catalysed by geranylgeranyl diphosphate synthase, type II: I41_35790.
2. Geranyl diphosphate + Isopentenyl diphosphate <=> trans,trans-Farnesyl diphosphate. Geranyl diphosphate + Isopentenyl diphosphate <=> Diphosphate + trans,trans-Farnesyl diphosphate (R02003, EC 2.5.1.10). Catalysed by geranylgeranyl diphosphate synthase, type II: I41_35790.
3. trans,trans-Farnesyl diphosphate + Isopentenyl diphosphate <=> Geranylgeranyl diphosphate. trans,trans-Farnesyl diphosphate + Isopentenyl diphosphate <=> Diphosphate + Geranylgeranyl diphosphate (R02061, EC 2.5.1.29). Catalysed by geranylgeranyl diphosphate synthase, type II: I41_35790.

## Methionine degradation (module M00035, partly present)
1. L-Methionine <=> S-Adenosyl-L-methionine. Orthophosphate + Diphosphate + S-Adenosyl-L-methionine <=> ATP + L-Methionine + H2O (R00177, EC 2.5.1.6). Catalysed by S-adenosylmethionine synthetase: metK (I41_45670).
2. S-Adenosyl-L-methionine <=> S-Adenosyl-L-homocysteine. S-Adenosyl-L-methionine + DNA cytosine <=> S-Adenosyl-L-homocysteine + 5-Methylcytosine in DNA (R04858, EC 2.1.1.37). Catalysed by DNA (cytosine-5)-methyltransferase 1: hpaIIM (I41_07430).
3. S-Adenosyl-L-homocysteine <=> L-Homocysteine. S-Adenosyl-L-homocysteine + H2O <=> Adenosine + L-Homocysteine (R00192, EC 3.13.2.1). Catalysed by adenosylhomocysteinase: I41_13720.
4. L-Serine + L-Homocysteine <=> L-Cystathionine. Reaction R01290. No gene is listed for this step.

## C1-unit interconversion, prokaryotes (module M00140, partly present)
1. Tetrahydrofolate <=> 5,10-Methylenetetrahydrofolate. Reaction R00945 (glyA), as in step 1 of module M00346.
2. 5,10-Methylenetetrahydrofolate <=> 5,10-Methenyltetrahydrofolate. 5,10-Methylenetetrahydrofolate + NADP+ <=> 5,10-Methenyltetrahydrofolate + NADPH (R01220, EC 1.5.1.5). Catalysed by methylenetetrahydrofolate/methylenetetrahydromethanopterin dehydrogenase (NADP+): mtdA (I41_06160); methylenetetrahydrofolate dehydrogenase (NADP+) / methenyltetrahydrofolate cyclohydrolase: folD (I41_00850).
3. 5,10-Methenyltetrahydrofolate <=> 10-Formyltetrahydrofolate. 5,10-Methenyltetrahydrofolate + H2O <=> 10-Formyltetrahydrofolate + H+ (R01655, EC 3.5.4.9). Catalysed by methylenetetrahydrofolate dehydrogenase (NADP+) / methenyltetrahydrofolate cyclohydrolase: folD.
4. 10-Formyltetrahydrofolate <=> Tetrahydrofolate. Reaction R00943. No gene is listed for this step.

## Pantothenate biosynthesis, valine/L-aspartate => pantothenate (module M00119, partly present)
1. L-Valine <=> 3-Methyl-2-oxobutanoic acid. Reaction R01214 (ilvE_1, ilvE_2, ilvE_3), as in step 5 of module M00019.
2. 3-Methyl-2-oxobutanoic acid <=> 2-Dehydropantoate. 5,10-Methylenetetrahydrofolate + 3-Methyl-2-oxobutanoic acid + H2O <=> Tetrahydrofolate + 2-Dehydropantoate (R01226, EC 2.1.2.11). Catalysed by 3-methyl-2-oxobutanoate hydroxymethyltransferase: panB (I41_10700).
3. 2-Dehydropantoate <=> (R)-Pantoate. Reaction R02472. No gene is listed for this step.
4. New starting compound: L-Aspartate <=> beta-Alanine. Reaction R00489. No gene is listed for this step.
5. (R)-Pantoate + beta-Alanine <=> Pantothenate. ATP + (R)-Pantoate + beta-Alanine <=> AMP + Diphosphate + Pantothenate (R02473, EC 6.3.2.1). Catalysed by pantoate--beta-alanine ligase: panC (I41_53790).

## Isoleucine biosynthesis, pyruvate => 2-oxobutanoate (module M00535, partly present)
1. Pyruvate <=> (R)-2-Methylmalate. Reaction R07399. No gene is listed for this step.
2. (R)-2-Methylmalate <=> 2-Methylmaleate. (R)-2-Methylmalate <=> 2-Methylmaleate + H2O (R03896, EC 4.2.1.35). Catalysed by 3-isopropylmalate/(R)-2-methylmalate dehydratase large subunit: leuC; 3-isopropylmalate/(R)-2-methylmalate dehydratase small subunit: leuD.
3. 2-Methylmaleate <=> D-erythro-3-Methylmalate. 2-Methylmaleate + H2O <=> D-erythro-3-Methylmalate (R03898, EC 4.2.1.35). Catalysed by 3-isopropylmalate/(R)-2-methylmalate dehydratase large subunit: leuC; 3-isopropylmalate/(R)-2-methylmalate dehydratase small subunit: leuD.
4. D-erythro-3-Methylmalate <=> 2-Oxobutanoate. 2-Oxobutanoate + CO2 + NADH + H+ <=> D-erythro-3-Methylmalate + NAD+ (R00994, EC 1.1.1.85). Catalysed by 3-isopropylmalate dehydrogenase: leuB.

## dTDP-L-Rha biosynthesis, Glc-1P => dTDP-L-Rha (module M00793, partly present)
1. D-Glucose 1-phosphate <=> dTDP-glucose. dTTP + D-Glucose 1-phosphate <=> Diphosphate + dTDP-glucose (R02328, EC 2.7.7.24). Catalysed by glucose-1-phosphate thymidylyltransferase: rmlA (I41_36030).
2. dTDP-glucose <=> dTDP-4-oxo-6-deoxy-D-glucose. dTDP-glucose <=> dTDP-4-oxo-6-deoxy-D-glucose + H2O (R06513, EC 4.2.1.46). Catalysed by dTDP-glucose 4,6-dehydratase: rffG (I41_36020).
3. dTDP-4-oxo-6-deoxy-D-glucose <=> dTDP-4-dehydro-beta-L-rhamnose. Reaction R06514. No gene is listed for this step.
4. dTDP-4-dehydro-beta-L-rhamnose <=> dTDP-L-rhamnose. dTDP-L-rhamnose + NADP+ <=> dTDP-4-dehydro-beta-L-rhamnose + NADPH + H+ (R02777, EC 1.1.1.133). Catalysed by dTDP-4-dehydrorhamnose reductase: rmlD (I41_14180).

## Lipoic acid biosynthesis, plants and bacteria, octanoyl-ACP => dihydrolipoyl-E2/H (module M00881, partly present)
1. Octanoyl-[acp] <=> [Lipoyl-carrier protein E2]-N6-octanoyl-L-lysine. Reaction R12427. No gene is listed for this step.
2. [Lipoyl-carrier protein E2]-N6-octanoyl-L-lysine <=> Enzyme N6-(dihydrolipoyl)lysine. [Lipoyl-carrier protein E2]-N6-octanoyl-L-lysine + [Fe-S] cluster scaffold protein carrying a [4Fe-4S]2+ cluster + 2 S-Adenosyl-L-methionine + 2 Reduced [2Fe-2S] ferredoxin + 8 H+ <=> Enzyme N6-(dihydrolipoyl)lysine + [Fe-S] cluster scaffold protein + 2 Hydrogen sulfide + 4 Fe2+ + 2 L-Methionine + 2 5'-Deoxyadenosine + 2 Oxidized [2Fe-2S] ferredoxin (R12423, EC 2.8.1.8). Catalysed by lipoyl synthase: lipA (I41_29500).
3. From the substrate of step 1: Octanoyl-[acp] <=> [Glycine cleavage system H]-N6-octanoyl-L-lysine. Octanoyl-[acp] + Glycine cleavage system H <=> [Glycine cleavage system H]-N6-octanoyl-L-lysine + Acyl-carrier protein (R12428, EC 2.3.1.181). Catalysed by lipoyl(octanoyl) transferase: lipM (I41_46180).
4. [Glycine cleavage system H]-N6-octanoyl-L-lysine <=> Dihydrolipoylprotein. [Glycine cleavage system H]-N6-octanoyl-L-lysine + [Fe-S] cluster scaffold protein carrying a [4Fe-4S]2+ cluster + 2 S-Adenosyl-L-methionine + 2 Reduced [2Fe-2S] ferredoxin + 8 H+ <=> Dihydrolipoylprotein + [Fe-S] cluster scaffold protein + 2 Hydrogen sulfide + 4 Fe2+ + 2 L-Methionine + 2 5'-Deoxyadenosine + 2 Oxidized [2Fe-2S] ferredoxin (R12424, EC 2.8.1.8). Catalysed by lipoyl synthase: lipA.

## Guanine ribonucleotide degradation, GMP => Urate (module M00959, partly present)
1. GMP <=> Guanosine. GMP + H2O <=> Guanosine + Orthophosphate (R01227, EC 3.1.3.5). Catalysed by 5'-nucleotidase: nagD_2; 5'/3'-nucleotidase: surE.
2. Guanosine <=> Guanine. Guanosine + Orthophosphate <=> Guanine + alpha-D-Ribose 1-phosphate (R02147, EC 2.4.2.1). Catalysed by purine-nucleoside phosphorylase: punA_1, punA_2.
3. Guanine <=> Xanthine. Reaction R01676. No gene is listed for this step.
4. Xanthine <=> Urate. Reaction R02103 (hcrC, xdhA), as in step 1 of module M00546.

## UDP-GalNAcA biosynthesis, UDP-GlcNAc => UDP-GalNAcA (module M01036, partly present)
1. UDP-N-acetyl-alpha-D-glucosamine <=> UDP-N-acetyl-2-amino-2-deoxy-D-glucuronate. UDP-N-acetyl-alpha-D-glucosamine + 2 NAD+ + H2O <=> UDP-N-acetyl-2-amino-2-deoxy-D-glucuronate + 2 NADH + 2 H+ (R00421, EC 1.1.1.136). Catalysed by UDP-N-acetyl-D-glucosamine dehydrogenase: wbpA (I41_25430).
2. UDP-N-acetyl-2-amino-2-deoxy-D-glucuronate <=> UDP-N-acetyl-D-galactosaminuronic acid (R08706, EC 5.1.3.45). Catalysed by UDP-N-acetylglucosamine/UDP-N-acetyl-alpha-D-glucosaminouronate 4-epimerase: I41_25440, I41_34020.
3. From the substrate of step 1: UDP-N-acetyl-alpha-D-glucosamine <=> UDP-N-acetyl-D-galactosamine (R00418, EC 5.1.3.7). Catalysed by UDP-N-acetylglucosamine/UDP-N-acetyl-alpha-D-glucosaminouronate 4-epimerase: I41_25440, I41_34020.
4. UDP-N-acetyl-D-galactosamine <=> UDP-N-acetyl-D-galactosaminuronic acid. Reaction R06894. No gene is listed for this step.

## Serine biosynthesis, glycerate-3P => serine (module M00020, partly present)
1. 3-Phospho-D-glycerate <=> 3-Phosphonooxypyruvate. 3-Phospho-D-glycerate + NAD+ <=> 3-Phosphonooxypyruvate + NADH + H+ (R01513, EC 1.1.1.95). Catalysed by D-3-phosphoglycerate dehydrogenase / 2-oxoglutarate reductase: hprA_1 (I41_11020), serA (I41_41690).
2. 3-Phosphonooxypyruvate <=> O-Phospho-L-serine. O-Phospho-L-serine + 2-Oxoglutarate <=> 3-Phosphonooxypyruvate + L-Glutamate (R04173, EC 2.6.1.52). Catalysed by phosphoserine aminotransferase: serC (I41_41700).
3. O-Phospho-L-serine <=> L-Serine. Reaction R00582. No gene is listed for this step.

## Polyamine biosynthesis, arginine => agmatine => putrescine => spermidine (module M00133, partly present)
1. L-Arginine <=> Agmatine. L-Arginine <=> Agmatine + CO2 (R00566, EC 4.1.1.19). Catalysed by arginine decarboxylase: speA (I41_50200).
2. Agmatine <=> Putrescine. Reaction R01157. No gene is listed for this step.
3. New starting compound: S-Adenosyl-L-methionine <=> S-Adenosylmethioninamine. Reaction R00178. No gene is listed for this step.
4. S-Adenosylmethioninamine + Putrescine <=> Spermidine. S-Adenosylmethioninamine + Putrescine <=> 5'-Methylthioadenosine + Spermidine (R01920, EC 2.5.1.16). Catalysed by spermidine synthase: speE_2 (I41_11050).

## Propanoyl-CoA metabolism, propanoyl-CoA => succinyl-CoA (module M00741, partly present)
1. Propanoyl-CoA <=> (S)-Methylmalonyl-CoA. Reaction R01859. No gene is listed for this step.
2. (S)-Methylmalonyl-CoA <=> (R)-Methylmalonyl-CoA. (R)-Methylmalonyl-CoA <=> (S)-Methylmalonyl-CoA (R02765, EC 5.1.99.1). Catalysed by methylmalonyl-CoA/ethylmalonyl-CoA epimerase: I41_49060.
3. (R)-Methylmalonyl-CoA <=> Succinyl-CoA (R00833, EC 5.4.99.2). Catalysed by methylmalonyl-CoA mutase, N-terminal domain: scpA_3 (I41_49050); methylmalonyl-CoA mutase, C-terminal domain: scpA_2 (I41_49030).

## Dissimilatory nitrate reduction, nitrate => ammonia (module M00530, partly present)
1. Nitrate <=> Nitrite. Nitrite + Acceptor + H2O <=> Nitrate + Reduced acceptor (R00798, EC 1.7.99.-). Catalysed by assimilatory nitrate reductase catalytic subunit: nasC (I41_09510).
2. Nitrite <=> Ammonia. Ammonia + 2 H2O + 6 Ferricytochrome c <=> Nitrite + 6 Ferrocytochrome c + 6 H+ (R05712, EC 1.7.2.2). Catalysed by nitrite reductase (cytochrome c-552): nrfA (I41_09450); cytochrome c nitrite reductase small subunit: nrfH (I41_09460).

## Glycogen degradation, glycogen => glucose-6P (module M00855, partly present)
1. Starch <=> D-Glucose 1-phosphate. Starch + Orthophosphate <=> Amylose + D-Glucose 1-phosphate (R02111, EC 2.4.1.1). Catalysed by glycogen phosphorylase: malP (I41_46410); 4-alpha-glucanotransferase: amyA (I41_52370).
2. D-Glucose 1-phosphate <=> D-Glucose 6-phosphate (R08639, EC 5.4.2.2). Catalysed by phosphoglucomutase: pgcA (I41_17470).

## UDP-GlcNAc biosynthesis, eukaryotes, Fru-6P => UDP-GlcNAc (module M00892, partly present)
1. D-Fructose 6-phosphate <=> D-Glucosamine 6-phosphate. L-Glutamine + D-Fructose 6-phosphate <=> L-Glutamate + D-Glucosamine 6-phosphate (R00768, EC 2.6.1.16). Catalysed by glutamine---fructose-6-phosphate transaminase (isomerizing): glmS (I41_14160).
2. D-Glucosamine 6-phosphate <=> N-Acetyl-D-glucosamine 6-phosphate. Reaction R02058. No gene is listed for this step.
3. N-Acetyl-D-glucosamine 6-phosphate <=> N-Acetyl-alpha-D-glucosamine 1-phosphate. Reaction R08193. No gene is listed for this step.
4. N-Acetyl-alpha-D-glucosamine 1-phosphate <=> UDP-N-acetyl-alpha-D-glucosamine. UTP + N-Acetyl-alpha-D-glucosamine 1-phosphate <=> Diphosphate + UDP-N-acetyl-alpha-D-glucosamine (R00416, EC 2.7.7.23). Catalysed by UDP-N-acetylglucosamine/UDP-N-acetylgalactosamine diphosphorylase: I41_45650; UDP-N-acetylglucosamine pyrophosphorylase: glmU (I41_13380).

## UDP-Xyl/L-Ara biosynthesis, UDP-Glc => UDP-Xyl => UDP-L-Ala (module M00997, partly present)
1. UDP-glucose <=> UDP-glucuronate. UDP-glucose + H2O + 2 NAD+ <=> UDP-glucuronate + 2 NADH + 2 H+ (R00286, EC 1.1.1.22). Catalysed by UDPglucose 6-dehydrogenase: tuaD (I41_02000).
2. UDP-glucuronate <=> UDP-D-xylose. UDP-glucuronate <=> UDP-D-xylose + CO2 (R01384, EC 4.1.1.35). Catalysed by UDP-glucuronate decarboxylase: I41_03020.
3. UDP-D-xylose <=> UDP-L-arabinose. Reaction R01473. No gene is listed for this step.

## Further reactions
  3-Hydroxypropionyl-CoA <=> Propenoyl-CoA. 3-Hydroxypropionyl-CoA <=> Propenoyl-CoA + H2O (R03045, EC 4.2.1.17). Catalysed by 3-hydroxyacyl-CoA dehydrogenase / enoyl-CoA hydratase / 3-hydroxybutyryl-CoA epimerase / enoyl-CoA isomerase: fadB.
  Propenoyl-CoA <=> Propanoyl-CoA. Propanoyl-CoA + NADP+ <=> Propenoyl-CoA + NADPH + H+ (R00919, EC 1.3.1.-). Catalysed by acrylyl-CoA reductase (NADPH): acuI (I41_00430).
  3-Oxo-OPC8-CoA <=> OPC6-CoA. OPC6-CoA + Acetyl-CoA <=> CoA + 3-Oxo-OPC8-CoA (R07891, EC 2.3.1.16). Catalysed by acetyl-CoA acyltransferase: fadA.
  3-Oxo-OPC6-CoA <=> OPC4-CoA. OPC4-CoA + Acetyl-CoA <=> CoA + 3-Oxo-OPC6-CoA (R07895, EC 2.3.1.16). Catalysed by acetyl-CoA acyltransferase: fadA.
  3-Oxo-OPC4-CoA <=> (+)-7-Isojasmonic acid CoA. (+)-7-Isojasmonic acid CoA + Acetyl-CoA <=> CoA + 3-Oxo-OPC4-CoA (R07899, EC 2.3.1.16). Catalysed by acetyl-CoA acyltransferase: fadA.
  (2S)-Ethylmalonyl-CoA <=> (2R)-Ethylmalonyl-CoA (R09979, EC 5.1.99.1). Catalysed by methylmalonyl-CoA/ethylmalonyl-CoA epimerase: I41_49060.
  2-Oxoglutarate <=> L-Glutamate. L-Glutamate + NADP+ + H2O <=> 2-Oxoglutarate + Ammonia + NADPH + H+ (R00248, EC 1.4.1.13, 1.4.1.3). Catalysed by glutamate dehydrogenase (NAD(P)+): gdhA (I41_35090); glutamate synthase (NADPH) large chain: gltB_1 (I41_02160); glutamate synthase (NADPH) small chain: gltB_2 (I41_02180).
  D-Erythrose 4-phosphate + Glycerone phosphate <=> Sedoheptulose 1,7-bisphosphate. Sedoheptulose 1,7-bisphosphate <=> Glycerone phosphate + D-Erythrose 4-phosphate (R01829, EC 4.1.2.13). Catalysed by fructose-bisphosphate aldolase, class II: fda.
  S-Methyl-5-thio-D-ribose 1-phosphate <=> S-Methyl-5-thio-D-ribulose 1-phosphate (R04420, EC 5.3.1.23). Catalysed by methylthioribose-1-phosphate isomerase: mtnA (I41_04040).
  Uroporphyrinogen III <=> Precorrin 2. 2 S-Adenosyl-L-methionine + Uroporphyrinogen III <=> 2 S-Adenosyl-L-homocysteine + Precorrin 2 (R03194, EC 2.1.1.107). Catalysed by uroporphyrinogen III methyltransferase / synthase: nasF.
  Sirohydrochlorin <=> Cobalt-sirohydrochlorin. Sirohydrochlorin + Cobalt ion <=> Cobalt-sirohydrochlorin + 2 H+ (R05807, EC 4.99.1.3). Catalysed by sirohydrochlorin cobalto/nickelchelatase: cbiX (I41_29610).
  Cobalt-dihydro-precorrin 6 <=> Cobalt-precorrin 7. Cobalt-dihydro-precorrin 6 + S-Adenosyl-L-methionine <=> Cobalt-precorrin 7 + S-Adenosyl-L-homocysteine + CO2 (R07774, EC 2.1.1.196). Catalysed by precorrin-6B C5,15-methyltransferase / cobalt-precorrin-6B C5,C15-methyltransferase: cobL (I41_21720).
